Gut microbiome atlas model msp_0946: D-Glutamine and D-glutamate metabolism
Organism: Collinsella intestinalis (metagenomic species pangenome msp_0946)
3 reactions.
The model file names no subsystems; reactions are grouped by the subsystem or pathway that their identifiers have in BiGG, VMH, KEGG or MetaCyc, so a group may be only a fragment of its pathway.

reaction | equation | compartment | EC | gene rule | PMID
L-Glutamate racemase | L-Glutamate <-> D-Glutamate | cytosol | 5.1.1.3 | - | -
UDP-N-acetylmuramoyl-L-alanine:D-glutamate ligase(ADP-forming) | ATP + D-Glutamate + UDP-N-acetylmuramoyl-L-alanine -> ADP + Phosphate + H+ + UDP-N-acetylmuramoyl-L-alanyl-D-glutamate | cytosol | 6.3.2.9 | - | -
UDP-N-acetylmuramate:L-alanine ligase (ADP-forming) | ATP + L-Alanine + UDP-MurNAc -> ADP + Phosphate + H+ + UDP-N-acetylmuramoyl-L-alanine | cytosol | 6.3.2.8 | - | -